A KEGG organism pathway
Organism: Microbacterium sp. Nx66 (Prokaryotes > Bacteria > Actinomycetota > Microbacterium)
Genes are placed on KEGG's reference pathway by orthology. The organism may not use every step.
Only part of this genome's gene assignments is listed here. (part 1 of 4)

[Reaction sequence 1]
(1) Pyruvate <=> (S)-2-Acetolactate. (S)-2-Acetolactate + CO2 <=> 2 Pyruvate (R00226, EC 2.2.1.6). Catalysed by acetolactate synthase I/III small subunit: ilvH (MICNX66_1499).
(2) (S)-2-Acetolactate <=> 3-Hydroxy-3-methyl-2-oxobutanoic acid (R05071, EC 1.1.1.86). Catalysed by ketol-acid reductoisomerase: ilvC (MICNX66_1500).
(3) 3-Hydroxy-3-methyl-2-oxobutanoic acid => (R)-2,3-Dihydroxy-3-methylbutanoate. (R)-2,3-Dihydroxy-3-methylbutanoate + NADP+ <=> 3-Hydroxy-3-methyl-2-oxobutanoic acid + NADPH + H+ (R04440, EC 1.1.1.86). Catalysed by ketol-acid reductoisomerase: ilvC.
- Alternative to steps 2-3: (S)-2-Acetolactate => (R)-2,3-Dihydroxy-3-methylbutanoate. (R)-2,3-Dihydroxy-3-methylbutanoate + NADP+ <=> (S)-2-Acetolactate + NADPH + H+ (R04439, EC 1.1.1.86). Catalysed by ketol-acid reductoisomerase: ilvC.
(4) (R)-2,3-Dihydroxy-3-methylbutanoate <=> 3-Methyl-2-oxobutanoic acid. (R)-2,3-Dihydroxy-3-methylbutanoate <=> 3-Methyl-2-oxobutanoic acid + H2O (R04441, EC 4.2.1.9). Catalysed by dihydroxy-acid dehydratase: ilvD (MICNX66_1497).
(5) 3-Methyl-2-oxobutanoic acid <=> L-Valine. L-Valine + 2-Oxoglutarate <=> 3-Methyl-2-oxobutanoic acid + L-Glutamate (R01214, EC 2.6.1.42). Catalysed by branched-chain amino acid aminotransferase: ilvE (MICNX66_1519).
(6) New starting compound: 2-Oxobutanoate <=> (S)-2-Aceto-2-hydroxybutanoate. Pyruvate + 2-Oxobutanoate <=> (S)-2-Aceto-2-hydroxybutanoate + CO2 (R08648, EC 2.2.1.6). Catalysed by acetolactate synthase I/III small subunit: ilvH.
(7) (S)-2-Aceto-2-hydroxybutanoate <=> (R)-3-Hydroxy-3-methyl-2-oxopentanoate (R05069, EC 1.1.1.86). Catalysed by ketol-acid reductoisomerase: ilvC.
(8) (R)-3-Hydroxy-3-methyl-2-oxopentanoate => (R)-2,3-Dihydroxy-3-methylpentanoate. (R)-2,3-Dihydroxy-3-methylpentanoate + NADP+ <=> (R)-3-Hydroxy-3-methyl-2-oxopentanoate + NADPH + H+ (R05068, EC 1.1.1.86). Catalysed by ketol-acid reductoisomerase: ilvC.
(9) (R)-2,3-Dihydroxy-3-methylpentanoate <=> (S)-3-Methyl-2-oxopentanoic acid. (R)-2,3-Dihydroxy-3-methylpentanoate <=> (S)-3-Methyl-2-oxopentanoic acid + H2O (R05070, EC 4.2.1.9). Catalysed by dihydroxy-acid dehydratase: ilvD.
(10) (S)-3-Methyl-2-oxopentanoic acid <=> L-Isoleucine. L-Isoleucine + 2-Oxoglutarate <=> (S)-3-Methyl-2-oxopentanoic acid + L-Glutamate (R02199, EC 2.6.1.42). Catalysed by branched-chain amino acid aminotransferase: ilvE.

[Reaction sequence 2 (genes listed for only part of it)]
(1) alpha-D-Glucose <=> alpha-D-Glucose 6-phosphate. ATP + alpha-D-Glucose <=> ADP + alpha-D-Glucose 6-phosphate (R01786, EC 2.7.1.2). Catalysed by glucokinase: MICNX66_0118. Alternatively: Polyphosphate + alpha-D-Glucose <=> Polyphosphate + alpha-D-Glucose 6-phosphate (R02189, EC 2.7.1.63). Catalysed by polyphosphate glucokinase: ppgK (MICNX66_1855).
(2) alpha-D-Glucose 6-phosphate <=> D-Fructose 6-phosphate (R13199, EC 5.3.1.9). Catalysed by glucose-6-phosphate isomerase, archaeal: pgiA (MICNX66_3107).
(3) D-Fructose 6-phosphate <=> D-Fructose 1,6-bisphosphate. ATP + D-Fructose 6-phosphate <=> ADP + D-Fructose 1,6-bisphosphate (R00756, EC 2.7.1.11). Catalysed by ATP-dependent phosphofructokinase / diphosphate-dependent phosphofructokinase: pfp (MICNX66_1416).
(4) D-Fructose 1,6-bisphosphate <=> Glycerone phosphate + D-Glyceraldehyde 3-phosphate. Reaction R01068.
(5) Glycerone phosphate <=> D-Glyceraldehyde 3-phosphate. D-Glyceraldehyde 3-phosphate <=> Glycerone phosphate (R01015, EC 5.3.1.1). Catalysed by triosephosphate isomerase (TIM): tpiA (MICNX66_2048).
(6) D-Glyceraldehyde 3-phosphate <=> 3-Phospho-D-glyceroyl phosphate. D-Glyceraldehyde 3-phosphate + Orthophosphate + NAD+ <=> 3-Phospho-D-glyceroyl phosphate + NADH + H+ (R01061, EC 1.2.1.12). Catalysed by glyceraldehyde 3-phosphate dehydrogenase (phosphorylating): gap (MICNX66_1045), gapA (MICNX66_2050), gapA (MICNX66_2536).
(7) 3-Phospho-D-glyceroyl phosphate <=> 3-Phospho-D-glycerate. ATP + 3-Phospho-D-glycerate <=> ADP + 3-Phospho-D-glyceroyl phosphate (R01512, EC 2.7.2.3). Catalysed by phosphoglycerate kinase: pgk (MICNX66_2049).
(8) 3-Phospho-D-glycerate <=> 2-Phospho-D-glycerate. 2-Phospho-D-glycerate <=> 3-Phospho-D-glycerate (R01518, EC 5.4.2.11). Catalysed by 2,3-bisphosphoglycerate-dependent phosphoglycerate mutase: gpmA (MICNX66_2483).
(9) 2-Phospho-D-glycerate <=> Phosphoenolpyruvate. 2-Phospho-D-glycerate <=> Phosphoenolpyruvate + H2O (R00658, EC 4.2.1.11). Catalysed by enolase 1/2/3: eno (MICNX66_1079).
(10) Phosphoenolpyruvate <=> Pyruvate. ATP + Pyruvate <=> ADP + Phosphoenolpyruvate (R00200, EC 2.7.1.40). Catalysed by pyruvate kinase: pyk (MICNX66_1719).

[Reaction sequence 3 (genes listed for only part of it)]
(1) 5-Phospho-alpha-D-ribose 1-diphosphate + L-Glutamine <=> 5-Phosphoribosylamine. 5-Phosphoribosylamine + Diphosphate + L-Glutamate <=> L-Glutamine + 5-Phospho-alpha-D-ribose 1-diphosphate + H2O (R01072, EC 2.4.2.14). Catalysed by amidophosphoribosyltransferase: purF (MICNX66_0401).
(2) 5-Phosphoribosylamine <=> 5'-Phosphoribosylglycinamide. Reaction R04144.
(3) 5'-Phosphoribosylglycinamide <=> 5'-Phosphoribosyl-N-formylglycinamide. 10-Formyltetrahydrofolate + 5'-Phosphoribosylglycinamide <=> Tetrahydrofolate + 5'-Phosphoribosyl-N-formylglycinamide (R04325, EC 2.1.2.2). Catalysed by phosphoribosylglycinamide formyltransferase 1: purN (MICNX66_0934).
(4) 5'-Phosphoribosyl-N-formylglycinamide <=> 2-(Formamido)-N1-(5'-phosphoribosyl)acetamidine. ATP + 5'-Phosphoribosyl-N-formylglycinamide + L-Glutamine + H2O <=> ADP + Orthophosphate + 2-(Formamido)-N1-(5'-phosphoribosyl)acetamidine + L-Glutamate (R04463, EC 6.3.5.3). Catalysed by phosphoribosylformylglycinamidine synthase subunit PurS: purS (MICNX66_0363); phosphoribosylformylglycinamidine synthase subunit PurQ / glutaminase: purQ (MICNX66_0362); phosphoribosylformylglycinamidine synthase subunit PurL: purL (MICNX66_0215).
(5) 2-(Formamido)-N1-(5'-phosphoribosyl)acetamidine <=> Aminoimidazole ribotide. ATP + 2-(Formamido)-N1-(5'-phosphoribosyl)acetamidine <=> ADP + Orthophosphate + Aminoimidazole ribotide (R04208, EC 6.3.3.1). Catalysed by phosphoribosylformylglycinamidine cyclo-ligase: purM (MICNX66_0400).
(6) Aminoimidazole ribotide <=> 5-Carboxyamino-1-(5-phospho-D-ribosyl)imidazole. ATP + Aminoimidazole ribotide + HCO3- <=> ADP + Orthophosphate + 5-Carboxyamino-1-(5-phospho-D-ribosyl)imidazole (R07404, EC 6.3.4.18). Catalysed by 5-(carboxyamino)imidazole ribonucleotide synthase: purK (MICNX66_1212).
(7) 5-Carboxyamino-1-(5-phospho-D-ribosyl)imidazole <=> 1-(5-Phospho-D-ribosyl)-5-amino-4-imidazolecarboxylate. Reaction R07405.
(8) 1-(5-Phospho-D-ribosyl)-5-amino-4-imidazolecarboxylate <=> 1-(5'-Phosphoribosyl)-5-amino-4-(N-succinocarboxamide)-imidazole. ATP + 1-(5-Phospho-D-ribosyl)-5-amino-4-imidazolecarboxylate + L-Aspartate <=> ADP + Orthophosphate + 1-(5'-Phosphoribosyl)-5-amino-4-(N-succinocarboxamide)-imidazole (R04591, EC 6.3.2.6). Catalysed by phosphoribosylaminoimidazole-succinocarboxamide synthase: purC (MICNX66_0381).
(9) 1-(5'-Phosphoribosyl)-5-amino-4-(N-succinocarboxamide)-imidazole <=> 1-(5'-Phosphoribosyl)-5-amino-4-imidazolecarboxamide. 1-(5'-Phosphoribosyl)-5-amino-4-(N-succinocarboxamide)-imidazole <=> Fumarate + 1-(5'-Phosphoribosyl)-5-amino-4-imidazolecarboxamide (R04559, EC 4.3.2.2). Catalysed by adenylosuccinate lyase: purB (MICNX66_3351).
(10) 1-(5'-Phosphoribosyl)-5-amino-4-imidazolecarboxamide <=> 1-(5'-Phosphoribosyl)-5-formamido-4-imidazolecarboxamide. 10-Formyltetrahydrofolate + 1-(5'-Phosphoribosyl)-5-amino-4-imidazolecarboxamide <=> Tetrahydrofolate + 1-(5'-Phosphoribosyl)-5-formamido-4-imidazolecarboxamide (R04560, EC 2.1.2.3). Catalysed by phosphoribosylaminoimidazolecarboxamide formyltransferase / IMP cyclohydrolase: purH (MICNX66_0935).
(11) 1-(5'-Phosphoribosyl)-5-formamido-4-imidazolecarboxamide <=> IMP. IMP + H2O <=> 1-(5'-Phosphoribosyl)-5-formamido-4-imidazolecarboxamide (R01127, EC 3.5.4.10). Catalysed by phosphoribosylaminoimidazolecarboxamide formyltransferase / IMP cyclohydrolase: purH.

[Reaction sequence 4 (genes listed for only part of it)]
(1) L-Aspartate <=> 4-Phospho-L-aspartate. ATP + L-Aspartate <=> ADP + 4-Phospho-L-aspartate (R00480, EC 2.7.2.4). Catalysed by aspartate kinase: ask (MICNX66_2614).
(2) 4-Phospho-L-aspartate <=> L-Aspartate 4-semialdehyde. L-Aspartate 4-semialdehyde + Orthophosphate + NADP+ <=> 4-Phospho-L-aspartate + NADPH + H+ (R02291, EC 1.2.1.11). Catalysed by aspartate-semialdehyde dehydrogenase: asd (MICNX66_2613).
(3) L-Aspartate 4-semialdehyde <=> (2S,4S)-4-Hydroxy-2,3,4,5-tetrahydrodipicolinate. Reaction R10147.
(4) (2S,4S)-4-Hydroxy-2,3,4,5-tetrahydrodipicolinate <=> 2,3,4,5-Tetrahydrodipicolinate. 2,3,4,5-Tetrahydrodipicolinate + NAD+ + H2O <=> (2S,4S)-4-Hydroxy-2,3,4,5-tetrahydrodipicolinate + NADH + H+ (R04198, EC 1.17.1.8). Catalysed by 4-hydroxy-tetrahydrodipicolinate reductase: dapB (MICNX66_1449). Alternatively: 2,3,4,5-Tetrahydrodipicolinate + NADP+ + H2O <=> (2S,4S)-4-Hydroxy-2,3,4,5-tetrahydrodipicolinate + NADPH + H+ (R04199, EC 1.17.1.8). Catalysed by 4-hydroxy-tetrahydrodipicolinate reductase: dapB.
(5) 2,3,4,5-Tetrahydrodipicolinate <=> N-Succinyl-2-L-amino-6-oxoheptanedioate. Succinyl-CoA + 2,3,4,5-Tetrahydrodipicolinate + H2O <=> CoA + N-Succinyl-2-L-amino-6-oxoheptanedioate (R04365, EC 2.3.1.117). Catalysed by 2,3,4,5-tetrahydropyridine-2,6-dicarboxylate N-succinyltransferase: dapD (MICNX66_1172).
(6) N-Succinyl-2-L-amino-6-oxoheptanedioate <=> N-Succinyl-LL-2,6-diaminoheptanedioate. N-Succinyl-LL-2,6-diaminoheptanedioate + 2-Oxoglutarate <=> N-Succinyl-2-L-amino-6-oxoheptanedioate + L-Glutamate (R04475, EC 2.6.1.17). Catalysed by acetylornithine/N-succinyldiaminopimelate aminotransferase: argD (MICNX66_2205).
(7) N-Succinyl-LL-2,6-diaminoheptanedioate <=> LL-2,6-Diaminoheptanedioate. N-Succinyl-LL-2,6-diaminoheptanedioate + H2O <=> Succinate + LL-2,6-Diaminoheptanedioate (R02734, EC 3.5.1.18). Catalysed by succinyl-diaminopimelate desuccinylase: dapE (MICNX66_1173).
(8) LL-2,6-Diaminoheptanedioate <=> meso-2,6-Diaminoheptanedioate (R02735, EC 5.1.1.7). Catalysed by diaminopimelate epimerase: dapF (MICNX66_1470).
(9) meso-2,6-Diaminoheptanedioate <=> L-Lysine. meso-2,6-Diaminoheptanedioate <=> L-Lysine + CO2 (R00451, EC 4.1.1.20). Catalysed by diaminopimelate decarboxylase: lysA (MICNX66_1359).

[Reaction sequence 5 (genes listed for only part of it)]
(1) Oxaloacetate <=> Phosphoenolpyruvate. GTP + Oxaloacetate <=> GDP + Phosphoenolpyruvate + CO2 (R00431, EC 4.1.1.32). Catalysed by phosphoenolpyruvate carboxykinase (GTP): pckG (MICNX66_1048). Alternatively: ITP + Oxaloacetate <=> IDP + Phosphoenolpyruvate + CO2 (R00726, EC 4.1.1.32). Catalysed by phosphoenolpyruvate carboxykinase (GTP): pckG.
(2) Phosphoenolpyruvate <=> 2-Phospho-D-glycerate. Reaction R00658 (eno), as in step 9 of reaction sequence 2.
(3) 2-Phospho-D-glycerate <=> 3-Phospho-D-glycerate. Reaction R01518 (gpmA), as in step 8 of reaction sequence 2.
(4) 3-Phospho-D-glycerate <=> 3-Phospho-D-glyceroyl phosphate. Reaction R01512 (pgk), as in step 7 of reaction sequence 2.
(5) 3-Phospho-D-glyceroyl phosphate <=> D-Glyceraldehyde 3-phosphate. Reaction R01061 (gap, gapA), as in step 6 of reaction sequence 2.
(6) D-Glyceraldehyde 3-phosphate <=> Glycerone phosphate. Reaction R01015 (tpiA), as in step 5 of reaction sequence 2.
(7) Glycerone phosphate + D-Glyceraldehyde 3-phosphate <=> D-Fructose 1,6-bisphosphate. Reaction R01068.
(8) D-Fructose 1,6-bisphosphate <=> D-Fructose 6-phosphate. D-Fructose 1,6-bisphosphate + H2O <=> D-Fructose 6-phosphate + Orthophosphate (R00762, EC 3.1.3.11). Catalysed by fructose-1,6-bisphosphatase II: glpX (MICNX66_1112).

[Reaction sequence 6 (genes listed for only part of it)]
(1) D-Glyceraldehyde 3-phosphate + Pyruvate <=> 1-Deoxy-D-xylulose 5-phosphate. Reaction R05636.
(2) 1-Deoxy-D-xylulose 5-phosphate <=> 2-C-Methyl-D-erythritol 4-phosphate. 2-C-Methyl-D-erythritol 4-phosphate + NADP+ <=> 1-Deoxy-D-xylulose 5-phosphate + NADPH + H+ (R05688, EC 1.1.1.267). Catalysed by 1-deoxy-D-xylulose-5-phosphate reductoisomerase: dxr (MICNX66_1390).
(3) 2-C-Methyl-D-erythritol 4-phosphate <=> 4-(Cytidine 5'-diphospho)-2-C-methyl-D-erythritol. 2-C-Methyl-D-erythritol 4-phosphate + CTP <=> 4-(Cytidine 5'-diphospho)-2-C-methyl-D-erythritol + Diphosphate (R05633, EC 2.7.7.60). Catalysed by 2-C-methyl-D-erythritol 4-phosphate cytidylyltransferase / 2-C-methyl-D-erythritol 2,4-cyclodiphosphate synthase: ispDF (MICNX66_2476).
(4) 4-(Cytidine 5'-diphospho)-2-C-methyl-D-erythritol <=> 2-Phospho-4-(cytidine 5'-diphospho)-2-C-methyl-D-erythritol. 4-(Cytidine 5'-diphospho)-2-C-methyl-D-erythritol + ATP <=> 2-Phospho-4-(cytidine 5'-diphospho)-2-C-methyl-D-erythritol + ADP (R05634, EC 2.7.1.148). Catalysed by 4-diphosphocytidyl-2-C-methyl-D-erythritol kinase: ispE (MICNX66_2361).
(5) 2-Phospho-4-(cytidine 5'-diphospho)-2-C-methyl-D-erythritol <=> 2-C-Methyl-D-erythritol 2,4-cyclodiphosphate. 2-Phospho-4-(cytidine 5'-diphospho)-2-C-methyl-D-erythritol <=> 2-C-Methyl-D-erythritol 2,4-cyclodiphosphate + CMP (R05637, EC 4.6.1.12). Catalysed by 2-C-methyl-D-erythritol 4-phosphate cytidylyltransferase / 2-C-methyl-D-erythritol 2,4-cyclodiphosphate synthase: ispDF.
(6) 2-C-Methyl-D-erythritol 2,4-cyclodiphosphate <=> 1-Hydroxy-2-methyl-2-butenyl 4-diphosphate. 2-C-Methyl-D-erythritol 2,4-cyclodiphosphate + 2 Reduced ferredoxin <=> 1-Hydroxy-2-methyl-2-butenyl 4-diphosphate + H2O + 2 Oxidized ferredoxin (R08689, EC 1.17.7.1). Catalysed by (E)-4-hydroxy-3-methylbut-2-enyl-diphosphate synthase: ispG (MICNX66_1396). Alternatively: 1-Hydroxy-2-methyl-2-butenyl 4-diphosphate + H2O + Oxidized flavodoxin <=> 2-C-Methyl-D-erythritol 2,4-cyclodiphosphate + Reduced flavodoxin (R10859, EC 1.17.7.3). Catalysed by (E)-4-hydroxy-3-methylbut-2-enyl-diphosphate synthase: ispG.
(7) 1-Hydroxy-2-methyl-2-butenyl 4-diphosphate <=> Isopentenyl diphosphate. Reaction R05884.
(8) Isopentenyl diphosphate <=> Dimethylallyl diphosphate (R01123, EC 5.3.3.2). Catalysed by isopentenyl-diphosphate Delta-isomerase: idi (MICNX66_2436).

[Reaction sequence 7 (genes listed for only part of it)]
(1) Phosphoenolpyruvate + D-Erythrose 4-phosphate <=> 2-Dehydro-3-deoxy-D-arabino-heptonate 7-phosphate. Phosphoenolpyruvate + D-Erythrose 4-phosphate + H2O <=> 2-Dehydro-3-deoxy-D-arabino-heptonate 7-phosphate + Orthophosphate (R01826, EC 2.5.1.54). Catalysed by 3-deoxy-7-phosphoheptulonate synthase: aroH (MICNX66_2124).
(2) 2-Dehydro-3-deoxy-D-arabino-heptonate 7-phosphate <=> 3-Dehydroquinate. 2-Dehydro-3-deoxy-D-arabino-heptonate 7-phosphate <=> 3-Dehydroquinate + Orthophosphate (R03083, EC 4.2.3.4). Catalysed by 3-dehydroquinate synthase: aroB (MICNX66_1753).
(3) 3-Dehydroquinate <=> 3-Dehydroshikimate. 3-Dehydroquinate <=> 3-Dehydroshikimate + H2O (R03084, EC 4.2.1.10). Catalysed by 3-dehydroquinate dehydratase II: yqhS (MICNX66_1751).
(4) 3-Dehydroshikimate <=> Shikimate. Reaction R02413.
(5) Shikimate <=> Shikimate 3-phosphate. ATP + Shikimate <=> ADP + Shikimate 3-phosphate (R02412, EC 2.7.1.71). Catalysed by shikimate kinase: aroK (MICNX66_1754).
(6) Shikimate 3-phosphate <=> 5-O-(1-Carboxyvinyl)-3-phosphoshikimate. Phosphoenolpyruvate + Shikimate 3-phosphate <=> Orthophosphate + 5-O-(1-Carboxyvinyl)-3-phosphoshikimate (R03460, EC 2.5.1.19). Catalysed by 3-phosphoshikimate 1-carboxyvinyltransferase: aroA (MICNX66_1284).
(7) 5-O-(1-Carboxyvinyl)-3-phosphoshikimate <=> Chorismate. 5-O-(1-Carboxyvinyl)-3-phosphoshikimate <=> Chorismate + Orthophosphate (R01714, EC 4.2.3.5). Catalysed by chorismate synthase: aroF (MICNX66_1755).

[Reaction sequence 8]
(1) L-Aspartate <=> 4-Phospho-L-aspartate. Reaction R00480 (ask), as in step 1 of reaction sequence 4.
(2) 4-Phospho-L-aspartate <=> L-Aspartate 4-semialdehyde. Reaction R02291 (asd), as in step 2 of reaction sequence 4.
(3) L-Aspartate 4-semialdehyde <=> L-Homoserine. L-Homoserine + NAD+ <=> L-Aspartate 4-semialdehyde + NADH + H+ (R01773, EC 1.1.1.3). Catalysed by homoserine dehydrogenase: hom (MICNX66_1360). Alternatively: L-Homoserine + NADP+ <=> L-Aspartate 4-semialdehyde + NADPH + H+ (R01775, EC 1.1.1.3). Catalysed by homoserine dehydrogenase: hom.
(4) L-Homoserine <=> O-Phospho-L-homoserine. ATP + L-Homoserine <=> ADP + O-Phospho-L-homoserine (R01771, EC 2.7.1.39). Catalysed by homoserine kinase: thrB (MICNX66_1361).
(5) O-Phospho-L-homoserine <=> L-Threonine. O-Phospho-L-homoserine + H2O <=> L-Threonine + Orthophosphate (R01466, EC 4.2.3.1). Catalysed by threonine synthase: thrC (MICNX66_0702).

[Reaction sequence 9 (genes listed for only part of it)]
(1) Oxaloacetate + Propanoyl-CoA <=> 2-Methylcitrate. 2-Methylcitrate + CoA <=> Propanoyl-CoA + Oxaloacetate + H2O (R00931, EC 2.3.3.5). Catalysed by 2-methylcitrate synthase: prpC (MICNX66_3082).
(2) 2-Methylcitrate <=> 2-Methyl-trans-aconitate. Reaction R11263.
(3) 2-Methyl-trans-aconitate <=> (Z)-But-2-ene-1,2,3-tricarboxylate. Reaction R11264.
- Alternative to steps 2-3: 2-Methylcitrate <=> (Z)-But-2-ene-1,2,3-tricarboxylate. 2-Methylcitrate <=> (Z)-But-2-ene-1,2,3-tricarboxylate + H2O (R04424, EC 4.2.1.79). Catalysed by 2-methylcitrate dehydratase: prpD (MICNX66_3084).
(4) (Z)-But-2-ene-1,2,3-tricarboxylate <=> (2S,3R)-3-Hydroxybutane-1,2,3-tricarboxylate. Reaction R04425.
(5) (2S,3R)-3-Hydroxybutane-1,2,3-tricarboxylate <=> Succinate. (2S,3R)-3-Hydroxybutane-1,2,3-tricarboxylate <=> Pyruvate + Succinate (R00409, EC 4.1.3.30). Catalysed by isocitrate/methylisocitrate lyase: aceA (MICNX66_2695); methylisocitrate lyase: mmgF (MICNX66_3083).
(6) Succinate <=> Fumarate. Quinone + Succinate <=> Hydroquinone + Fumarate (R02164, EC 1.3.5.1). Catalysed by succinate dehydrogenase flavoprotein subunit: tfrA (MICNX66_0675), sdhA (MICNX66_2307); succinate dehydrogenase iron-sulfur subunit: sdhB (MICNX66_2308).
(7) Fumarate <=> (S)-Malate. (S)-Malate <=> Fumarate + H2O (R01082, EC 4.2.1.2). Catalysed by fumarate hydratase, class II: fumC (MICNX66_1102).
(8) (S)-Malate <=> Oxaloacetate. (S)-Malate + NAD+ <=> Oxaloacetate + NADH + H+ (R00342, EC 1.1.1.37). Catalysed by malate dehydrogenase: mdh (MICNX66_0488).

[Reaction sequence 10]
(1) UMP <=> UDP. ATP + UMP <=> ADP + UDP (R00158, EC 2.7.4.22). Catalysed by uridylate kinase: pyrH (MICNX66_1596).
(2) UDP <=> UTP. ATP + UDP <=> ADP + UTP (R00156, EC 2.7.4.6). Catalysed by nucleoside-diphosphate kinase: ndk (MICNX66_1996).
(3) UTP <=> CTP. ATP + UTP + Ammonia <=> ADP + Orthophosphate + CTP (R00571, EC 6.3.4.2). Catalysed by CTP synthase: pyrG (MICNX66_2178). Alternatively: ATP + UTP + L-Glutamine + H2O <=> ADP + Orthophosphate + CTP + L-Glutamate (R00573, EC 6.3.4.2). Catalysed by CTP synthase: pyrG.
(4) CTP <=> CDP. ATP + CDP <=> ADP + CTP (R00570, EC 2.7.4.6). Catalysed by nucleoside-diphosphate kinase: ndk.

[Reaction sequence 11]
(1) beta-D-Glucose 6-phosphate <=> D-Glucono-1,5-lactone 6-phosphate. beta-D-Glucose 6-phosphate + NADP+ <=> D-Glucono-1,5-lactone 6-phosphate + NADPH + H+ (R02736, EC 1.1.1.363, 1.1.1.49). Catalysed by glucose-6-phosphate 1-dehydrogenase: zwf (MICNX66_1912). Alternatively: beta-D-Glucose 6-phosphate + NAD+ <=> D-Glucono-1,5-lactone 6-phosphate + NADH + H+ (R10907, EC 1.1.1.363). Catalysed by glucose-6-phosphate 1-dehydrogenase: zwf.
(2) D-Glucono-1,5-lactone 6-phosphate <=> 6-Phospho-D-gluconate. D-Glucono-1,5-lactone 6-phosphate + H2O <=> 6-Phospho-D-gluconate (R02035, EC 3.1.1.31). Catalysed by 6-phosphogluconolactonase: pgl (MICNX66_1914).
(3) 6-Phospho-D-gluconate <=> D-Ribulose 5-phosphate. 6-Phospho-D-gluconate + NADP+ <=> D-Ribulose 5-phosphate + CO2 + NADPH + H+ (R01528, EC 1.1.1.44). Catalysed by 6-phosphogluconate dehydrogenase: gndA (MICNX66_2319). Alternatively: 6-Phospho-D-gluconate + NAD+ <=> D-Ribulose 5-phosphate + CO2 + NADH + H+ (R10221, EC 1.1.1.343). Catalysed by 6-phosphogluconate dehydrogenase: gndA.

[Reaction sequence 12 (genes listed for only part of it)]
(1) UDP <=> dUDP. dUDP + Thioredoxin disulfide + H2O <=> Thioredoxin + UDP (R02018, EC 1.17.4.1). Catalysed by ribonucleoside-diphosphate reductase alpha chain: nrdE (MICNX66_2956).
(2) dUDP <=> dUTP. ATP + dUDP <=> ADP + dUTP (R02331, EC 2.7.4.6). Catalysed by nucleoside-diphosphate kinase: ndk.
(3) dUTP <=> dUMP. dUTP + H2O <=> dUMP + Diphosphate (R02100, EC 3.6.1.23). Catalysed by dUTP diphosphatase: dut (MICNX66_1819).
(4) dUMP <=> dTMP. Reaction R02101 or R06613.
(5) dTMP <=> dTDP. ATP + dTMP <=> ADP + dTDP (R02094, EC 2.7.4.9). Catalysed by dTMP kinase: tmk (MICNX66_2513).
(6) dTDP <=> dTTP. ATP + dTDP <=> ADP + dTTP (R02093, EC 2.7.4.6). Catalysed by nucleoside-diphosphate kinase: ndk.

[Reaction sequence 13 (genes listed for only part of it)]
(1) Ammonia <=> L-Glutamine. ATP + L-Glutamate + Ammonia <=> ADP + Orthophosphate + L-Glutamine (R00253, EC 6.3.1.2). Catalysed by glutamine synthetase: glnA (MICNX66_1841), glnA (MICNX66_1853).
(2) L-Glutamine <=> Carbamoyl phosphate. 2 ATP + L-Glutamine + HCO3- + H2O <=> 2 ADP + Orthophosphate + L-Glutamate + Carbamoyl phosphate (R00575, EC 6.3.5.5). Catalysed by carbamoyl-phosphate synthase small subunit: pyrAA (MICNX66_1741).
(3) Carbamoyl phosphate <=> L-Citrulline. Carbamoyl phosphate + L-Ornithine <=> Orthophosphate + L-Citrulline (R01398, EC 2.1.3.3). Catalysed by ornithine carbamoyltransferase: argF (MICNX66_2204).
(4) L-Citrulline <=> N-(L-Arginino)succinate. ATP + L-Citrulline + L-Aspartate <=> AMP + Diphosphate + N-(L-Arginino)succinate (R01954, EC 6.3.4.5). Catalysed by argininosuccinate synthase: argG (MICNX66_0078).
(5) N-(L-Arginino)succinate <=> L-Arginine. N-(L-Arginino)succinate <=> Fumarate + L-Arginine (R01086, EC 4.3.2.1). Catalysed by argininosuccinate lyase: argH (MICNX66_2203).
(6) L-Arginine <=> CO2 + Ammonia. Reaction R13308.

[Reaction sequence 14]
(1) L-Glutamate <=> 4-Aminobutanoate. L-Glutamate <=> 4-Aminobutanoate + CO2 (R00261, EC 4.1.1.15). Catalysed by glutamate decarboxylase: gadB (MICNX66_3153).
(2) 4-Aminobutanoate <=> Succinate semialdehyde. 4-Aminobutanoate + 2-Oxoglutarate <=> Succinate semialdehyde + L-Glutamate (R01648, EC 2.6.1.19). Catalysed by 4-aminobutyrate aminotransferase / (S)-3-amino-2-methylpropionate transaminase / 5-aminovalerate transaminase: gabT (MICNX66_2675), gabT (MICNX66_2896).
(3) Succinate semialdehyde <=> Succinate. Succinate semialdehyde + NAD+ + H2O <=> Succinate + NADH + H+ (R00713, EC 1.2.1.16). Catalysed by succinate-semialdehyde dehydrogenase / glutarate-semialdehyde dehydrogenase: ssdA (MICNX66_2670), gabD (MICNX66_2671). Alternatively: Succinate semialdehyde + NADP+ + H2O <=> Succinate + NADPH + H+ (R00714, EC 1.2.1.16, 1.2.1.79). Catalysed by succinate-semialdehyde dehydrogenase / glutarate-semialdehyde dehydrogenase: ssdA, gabD.

[Reaction sequence 15 (genes listed for only part of it)]
(1) Oxaloacetate + Acetyl-CoA <=> Citrate. Citrate + CoA <=> Acetyl-CoA + H2O + Oxaloacetate (R00351, EC 2.3.3.1, 2.3.3.5). Catalysed by citrate synthase: gltA (MICNX66_1169); 2-methylcitrate synthase: prpC.
(2) Citrate <=> Isocitrate. Reaction R01325 then R01900 or R01324.
(3) Isocitrate <=> 2-Oxoglutarate. Isocitrate + NADP+ <=> Oxalosuccinate + NADPH + H+ (R01899, EC 1.1.1.42). Catalysed by isocitrate dehydrogenase: icd (MICNX66_0942). Then: Oxalosuccinate <=> 2-Oxoglutarate + CO2 (R00268, EC 1.1.1.42). Catalysed by isocitrate dehydrogenase: icd. Alternatively: Isocitrate + NADP+ <=> 2-Oxoglutarate + CO2 + NADPH + H+ (R00267, EC 1.1.1.42). Catalysed by isocitrate dehydrogenase: icd.

[Reaction sequence 16]
(1) alpha-D-Glucose <=> alpha-D-Glucose 6-phosphate. Reaction R01786 (MICNX66_0118), as in step 1 of reaction sequence 2. Alternatively: Reaction R02189 (ppgK), as in step 1 of reaction sequence 2.
(2) alpha-D-Glucose 6-phosphate <=> D-Glucose 1-phosphate. D-Glucose 1-phosphate <=> alpha-D-Glucose 6-phosphate (R00959, EC 5.4.2.2). Catalysed by phosphoglucomutase: pgm (MICNX66_3025).
(3) D-Glucose 1-phosphate <=> UDP-glucose. UTP + D-Glucose 1-phosphate <=> Diphosphate + UDP-glucose (R00289, EC 2.7.7.9). Catalysed by UTP--glucose-1-phosphate uridylyltransferase: gtaB (MICNX66_2423).

[Reaction sequence 17]
(1) 3-Methyl-2-oxobutanoic acid + Acetyl-CoA <=> alpha-Isopropylmalate. alpha-Isopropylmalate + CoA <=> Acetyl-CoA + 3-Methyl-2-oxobutanoic acid + H2O (R01213, EC 2.3.3.13). Catalysed by 2-isopropylmalate synthase: leuA (MICNX66_0843), leuA (MICNX66_1934).
(2) alpha-Isopropylmalate => (2R,3S)-3-Isopropylmalate. alpha-Isopropylmalate <=> 2-Isopropylmaleate + H2O (R03968, EC 4.2.1.33). Catalysed by 3-isopropylmalate/(R)-2-methylmalate dehydratase large subunit: leuC (MICNX66_1540); 3-isopropylmalate/(R)-2-methylmalate dehydratase small subunit: leuD (MICNX66_1541). Then: (2R,3S)-3-Isopropylmalate <=> 2-Isopropylmaleate + H2O (R04001, EC 4.2.1.33). Catalysed by 3-isopropylmalate/(R)-2-methylmalate dehydratase large subunit: leuC; 3-isopropylmalate/(R)-2-methylmalate dehydratase small subunit: leuD.
(3) (2R,3S)-3-Isopropylmalate <=> 4-Methyl-2-oxopentanoate. (2R,3S)-3-Isopropylmalate + NAD+ <=> (2S)-2-Isopropyl-3-oxosuccinate + NADH + H+ (R04426, EC 1.1.1.85). Catalysed by 3-isopropylmalate dehydrogenase: leuB (MICNX66_1518). Then: 4-Methyl-2-oxopentanoate + CO2 <=> (2S)-2-Isopropyl-3-oxosuccinate (R01652). Non-enzymatic.

[Reaction sequence 18]
(1) Octanoyl-[acp] <=> [Lipoyl-carrier protein E2]-N6-octanoyl-L-lysine. Octanoyl-[acp] + Lipoyl-carrier protein E2 <=> [Lipoyl-carrier protein E2]-N6-octanoyl-L-lysine + Acyl-carrier protein (R12427, EC 2.3.1.181). Catalysed by lipoyl(octanoyl) transferase: lipB (MICNX66_1564).
(2) [Lipoyl-carrier protein E2]-N6-octanoyl-L-lysine <=> Enzyme N6-(dihydrolipoyl)lysine. [Lipoyl-carrier protein E2]-N6-octanoyl-L-lysine + [Fe-S] cluster scaffold protein carrying a [4Fe-4S]2+ cluster + 2 S-Adenosyl-L-methionine + 2 Reduced [2Fe-2S] ferredoxin + 8 H+ <=> Enzyme N6-(dihydrolipoyl)lysine + [Fe-S] cluster scaffold protein + 2 Hydrogen sulfide + 4 Fe2+ + 2 L-Methionine + 2 5'-Deoxyadenosine + 2 Oxidized [2Fe-2S] ferredoxin (R12423, EC 2.8.1.8). Catalysed by lipoyl synthase: lipA (MICNX66_1563).
(3) From the substrate of step 1: Octanoyl-[acp] <=> [Glycine cleavage system H]-N6-octanoyl-L-lysine. Octanoyl-[acp] + Glycine cleavage system H <=> [Glycine cleavage system H]-N6-octanoyl-L-lysine + Acyl-carrier protein (R12428, EC 2.3.1.181). Catalysed by lipoyl(octanoyl) transferase: lipB.
(4) [Glycine cleavage system H]-N6-octanoyl-L-lysine <=> Dihydrolipoylprotein. [Glycine cleavage system H]-N6-octanoyl-L-lysine + [Fe-S] cluster scaffold protein carrying a [4Fe-4S]2+ cluster + 2 S-Adenosyl-L-methionine + 2 Reduced [2Fe-2S] ferredoxin + 8 H+ <=> Dihydrolipoylprotein + [Fe-S] cluster scaffold protein + 2 Hydrogen sulfide + 4 Fe2+ + 2 L-Methionine + 2 5'-Deoxyadenosine + 2 Oxidized [2Fe-2S] ferredoxin (R12424, EC 2.8.1.8). Catalysed by lipoyl synthase: lipA.

[Reaction sequence 19]
(1) 5-(2-Hydroxyethyl)-4-methylthiazole <=> 4-Methyl-5-(2-phosphooxyethyl)thiazole. ATP + 5-(2-Hydroxyethyl)-4-methylthiazole <=> ADP + 4-Methyl-5-(2-phosphooxyethyl)thiazole (R04448, EC 2.7.1.50). Catalysed by hydroxyethylthiazole kinase: thiM (MICNX66_2210).
(2) New starting compound: 4-Amino-5-hydroxymethyl-2-methylpyrimidine <=> 4-Amino-2-methyl-5-(phosphooxymethyl)pyrimidine. ATP + 4-Amino-5-hydroxymethyl-2-methylpyrimidine <=> ADP + 4-Amino-2-methyl-5-(phosphooxymethyl)pyrimidine (R03471, EC 2.7.1.49). Catalysed by hydroxymethylpyrimidine kinase / phosphomethylpyrimidine kinase / thiamine-phosphate diphosphorylase: thiED (MICNX66_2209).
(3) 4-Amino-2-methyl-5-(phosphooxymethyl)pyrimidine <=> 4-Amino-5-hydroxymethyl-2-methylpyrimidine diphosphate. ATP + 4-Amino-2-methyl-5-(phosphooxymethyl)pyrimidine <=> ADP + 4-Amino-5-hydroxymethyl-2-methylpyrimidine diphosphate (R04509, EC 2.7.4.7). Catalysed by hydroxymethylpyrimidine kinase / phosphomethylpyrimidine kinase / thiamine-phosphate diphosphorylase: thiED.
(4) 4-Amino-5-hydroxymethyl-2-methylpyrimidine diphosphate + 4-Methyl-5-(2-phosphooxyethyl)thiazole <=> Thiamin monophosphate. 4-Amino-5-hydroxymethyl-2-methylpyrimidine diphosphate + 4-Methyl-5-(2-phosphooxyethyl)thiazole <=> Diphosphate + Thiamin monophosphate (R03223, EC 2.5.1.3). Catalysed by hydroxymethylpyrimidine kinase / phosphomethylpyrimidine kinase / thiamine-phosphate diphosphorylase: thiED.

[Reaction sequence 20 (genes listed for only part of it)]
(1) D-Fructose 6-phosphate <=> D-Glucosamine 6-phosphate. L-Glutamine + D-Fructose 6-phosphate <=> L-Glutamate + D-Glucosamine 6-phosphate (R00768, EC 2.6.1.16). Catalysed by glutamine---fructose-6-phosphate transaminase (isomerizing): glmS (MICNX66_0835).
(2) D-Glucosamine 6-phosphate <=> alpha-D-Glucosamine 1-phosphate. Reaction R02060.
(3) alpha-D-Glucosamine 1-phosphate <=> N-Acetyl-alpha-D-glucosamine 1-phosphate. Acetyl-CoA + alpha-D-Glucosamine 1-phosphate <=> CoA + N-Acetyl-alpha-D-glucosamine 1-phosphate (R05332, EC 2.3.1.157). Catalysed by bifunctional UDP-N-acetylglucosamine pyrophosphorylase / glucosamine-1-phosphate N-acetyltransferase: glmU (MICNX66_2329).
(4) N-Acetyl-alpha-D-glucosamine 1-phosphate <=> UDP-N-acetyl-alpha-D-glucosamine. UTP + N-Acetyl-alpha-D-glucosamine 1-phosphate <=> Diphosphate + UDP-N-acetyl-alpha-D-glucosamine (R00416, EC 2.7.7.23). Catalysed by bifunctional UDP-N-acetylglucosamine pyrophosphorylase / glucosamine-1-phosphate N-acetyltransferase: glmU.
(5) UDP-N-acetyl-alpha-D-glucosamine <=> UDP-N-acetyl-3-(1-carboxyvinyl)-D-glucosamine. Phosphoenolpyruvate + UDP-N-acetyl-alpha-D-glucosamine <=> UDP-N-acetyl-3-(1-carboxyvinyl)-D-glucosamine + Orthophosphate (R00660, EC 2.5.1.7). Catalysed by UDP-N-acetylglucosamine 1-carboxyvinyltransferase: murA (MICNX66_1542).
(6) UDP-N-acetyl-3-(1-carboxyvinyl)-D-glucosamine <=> UDP-N-acetylmuramate. Reaction R03191 or R03192.

[Reaction sequence 21 (genes listed for only part of it)]
(1) IMP <=> N6-(1,2-Dicarboxyethyl)-AMP. GTP + IMP + L-Aspartate <=> GDP + Orthophosphate + N6-(1,2-Dicarboxyethyl)-AMP (R01135, EC 6.3.4.4). Catalysed by adenylosuccinate synthase: purA (MICNX66_0097).
(2) N6-(1,2-Dicarboxyethyl)-AMP <=> AMP. N6-(1,2-Dicarboxyethyl)-AMP <=> Fumarate + AMP (R01083, EC 4.3.2.2). Catalysed by adenylosuccinate lyase: purB.
(3) AMP => ADP. Reaction R00127 or R00333.
(4) ADP <=> ATP. ATP + NDP <=> ADP + Nucleoside triphosphate (R00331, EC 2.7.4.6). Catalysed by nucleoside-diphosphate kinase: ndk.

[Reaction sequence 22 (genes listed for only part of it)]
(1) D-Fructose 6-phosphate + D-Glyceraldehyde 3-phosphate <=> D-Erythrose 4-phosphate + D-Xylulose 5-phosphate (R01067, EC 2.2.1.1). Catalysed by transketolase: tkt (MICNX66_1909).
(2) D-Erythrose 4-phosphate + D-Fructose 6-phosphate <=> Sedoheptulose 7-phosphate + D-Glyceraldehyde 3-phosphate. Reaction R08575.
(3) Sedoheptulose 7-phosphate + D-Glyceraldehyde 3-phosphate <=> D-Ribose 5-phosphate + D-Xylulose 5-phosphate (R01641, EC 2.2.1.1). Catalysed by transketolase: tkt.
(4) D-Xylulose 5-phosphate <=> D-Ribulose 5-phosphate. Reaction R01529.
(5) D-Ribulose 5-phosphate <=> D-Ribose 5-phosphate. D-Ribose 5-phosphate <=> D-Ribulose 5-phosphate (R01056, EC 5.3.1.6). Catalysed by ribose 5-phosphate isomerase B: rpiB (MICNX66_1639).

[Reaction sequence 23]
(1) L-Glutamate <=> L-Glutamyl 5-phosphate. ATP + L-Glutamate <=> ADP + L-Glutamyl 5-phosphate (R00239, EC 2.7.2.11). Catalysed by glutamate 5-kinase: proB (MICNX66_1988).
(2) L-Glutamyl 5-phosphate <=> L-Glutamate 5-semialdehyde. L-Glutamate 5-semialdehyde + Orthophosphate + NADP+ <=> L-Glutamyl 5-phosphate + NADPH + H+ (R03313, EC 1.2.1.41). Catalysed by glutamate-5-semialdehyde dehydrogenase: proA (MICNX66_1987).
(3) L-Glutamate 5-semialdehyde <=> (S)-1-Pyrroline-5-carboxylate. L-Glutamate 5-semialdehyde <=> (S)-1-Pyrroline-5-carboxylate + H2O (R03314). Non-enzymatic.
(4) (S)-1-Pyrroline-5-carboxylate <=> L-Proline. L-Proline + NADP+ <=> (S)-1-Pyrroline-5-carboxylate + NADPH + H+ (R01251, EC 1.5.1.2). Catalysed by pyrroline-5-carboxylate reductase: proC (MICNX66_0735).

[Reaction sequence 24]
(1) Acetyl-CoA <=> Acetyl phosphate. Acetyl-CoA + Orthophosphate <=> CoA + Acetyl phosphate (R00230, EC 2.3.1.8). Catalysed by phosphate acetyltransferase: pta (MICNX66_2621).
(2) Acetyl phosphate <=> Acetate. ATP + Acetate <=> ADP + Acetyl phosphate (R00315, EC 2.7.2.1). Catalysed by acetate kinase: ackA (MICNX66_2620).

The pathway described above: Metabolic pathways - Microbacterium sp. Nx66
KEGG pathway minx01100
Class: Pathway map
